Gut microbiome atlas model msp_1490: Pentose phosphate pathway
Organism: [Roseburia] sp. CAG:309 (metagenomic species pangenome msp_1490)
8 reactions.
The model file names no subsystems; reactions are grouped by the subsystem or pathway that their identifiers have in BiGG, VMH, KEGG or MetaCyc, so a group may be only a fragment of its pathway.

reaction | equation | compartment | EC | gene rule | PMID
rxn00772: ATP:D-ribose 5-phosphotransferase | ATP + D-Ribose -> ADP + ribose-5-phosphate | cytosol | 2.7.1.15 | - | -
rxn00770: ATP:D-ribose-5-phosphate pyrophosphotransferase | ATP + ribose-5-phosphate -> AMP + PRPP | cytosol | 2.7.6.1 | - | -
rxn00778: D-Ribose 1,5-phosphomutase | Ribose 1-phosphate <-> ribose-5-phosphate | cytosol | 5.4.2.2, 5.4.2.7 | - | -
rxn01123: ATP:2-dehydro-3-deoxy-D-gluconate 6-phosphotransferase | ATP + 2-keto-3-deoxygluconate -> ADP + 2-Keto-3-deoxy-6-phosphogluconate | cytosol | 2.7.1.45 | - | -
rxn01200: Sedoheptulose-7-phosphate:D-glyceraldehyde-3-phosphate | Glyceraldehyde3-phosphate + Sedoheptulose7-phosphate -> ribose-5-phosphate + D-Xylulose5-phosphate | cytosol | 2.2.1.1 | - | -
rxn01277: D-gluconate:NADP+ oxidoreductase | NADPH + H+ + 2-Dehydro-D-gluconate -> NADP + GLCN | cytosol | 1.1.1.215 | - | -
rxn01987: Deoxyribokinase | ADP + deoxyribose-5-phosphate <-> ATP + Thyminose | cytosol | 2.7.1.15 | - | -
rxn08647: glycerate kinase | ATP + Glycerate -> ADP + 2-Phospho-D-glycerate | cytosol | 2.7.1.31 | - | -